Beta oxidation of even-chain fatty acids (peroxisomal) in Homo sapiens
Subsystem of blankName (saracardoso/Metabolic_Models), a genome-scale metabolic model of Homo sapiens. It holds 50 reactions and 9 genes.

1. MAR03053
   12,15,18,21-tetracosatetraenoyl-CoA + 11 CoA + 11 H2O + 11 NAD+ + 7 O2 → 12 acetyl-CoA + 11 H+ + 7 H2O2 + 11 NADH  (peroxisome) Closed in the default model.

2. MAR03054
   (9Z,12Z,15Z,18Z,21Z)-tetracosapentaenoyl-CoA + 11 CoA + 11 H2O + 11 NAD+ + 6 O2 → 12 acetyl-CoA + 11 H+ + 6 H2O2 + 11 NADH  (peroxisome) Closed in the default model.

3. MAR03055
   (9Z,12Z,15Z,18Z)-tetracosatetraenoyl-CoA + 11 CoA + 11 H2O + 11 NAD+ + 11 O2 → 12 acetyl-CoA + 3 H+ + 11 H2O2 + 11 NADH  (peroxisome) Closed in the default model.

4. MAR03057, EC 1.3.3.6
   hexacosanoyl-CoA + O2 → (2E)-hexacosenoyl-CoA + H2O2  (peroxisome)
   Genes: ACOX3 or ACOX1
   Evidence: PMID 7876265, 17458872

5. MAR03058, EC 4.2.1.17
   (2E)-hexacosenoyl-CoA + H2O → 3-hydroxyhexacosanoyl-CoA  (peroxisome)
   Genes: HADHA and EHHADH and ECI1 and ECI2
   Evidence: PMID 16385454, 8902629, 9089413

6. MAR03059, EC 1.1.1.35, 1.1.1.211
   3-hydroxyhexacosanoyl-CoA + NAD+ → 3-oxohexacosanoyl-CoA + H+ + NADH  (peroxisome)
   Genes: ACAA1 and EHHADH and HSD17B4
   Evidence: PMID 16385454, 8902629, 9089413

7. MAR03060, EC 2.3.1.16
   3-oxohexacosanoyl-CoA + CoA → acetyl-CoA + tetracosanoyl-CoA  (peroxisome)
   Genes: ACAA1 and MYO5B
   Evidence: PMID 1679347

8. MAR03062, EC 1.3.3.6
   O2 + tetracosanoyl-CoA → (2E)-tetracosenoyl-CoA + H2O2  (peroxisome)
   Genes: ACOX3 or ACOX1

9. MAR03063, EC 4.2.1.17
   (2E)-tetracosenoyl-CoA + H2O → 3-hydroxytetracosanoyl-CoA  (peroxisome)
   Genes: HADHA and EHHADH and ECI1 and ECI2

10. MAR03064, EC 1.1.1.35, 1.1.1.211
   3-hydroxytetracosanoyl-CoA + NAD+ → 3-oxotetracosanoyl-CoA + H+ + NADH  (peroxisome)
   Genes: ACAA1 and EHHADH and HSD17B4

11. MAR03065, EC 2.3.1.16
   3-oxotetracosanoyl-CoA + CoA → acetyl-CoA + docosanoyl-CoA  (peroxisome)
   Genes: ACAA1 and MYO5B

12. MAR03066, EC 1.3.3.6
   docosanoyl-CoA + O2 → (2E)-docosenoyl-CoA + H2O2  (peroxisome)
   Genes: ACOX3 or ACOX1

13. MAR03067, EC 4.2.1.17
   (2E)-docosenoyl-CoA + H2O → 3-hydroxydocosanoyl-CoA  (peroxisome)
   Genes: HADHA and EHHADH and ECI1 and ECI2

14. MAR03068, EC 1.1.1.35, 1.1.1.211
   3-hydroxydocosanoyl-CoA + NAD+ → 3-oxodocosanoyl-CoA + H+ + NADH  (peroxisome)
   Genes: ACAA1 and EHHADH and HSD17B4

15. MAR03069, EC 2.3.1.16
   3-oxodocosanoyl-CoA + CoA → acetyl-CoA + eicosanoyl-CoA  (peroxisome)
   Genes: ACAA1 and MYO5B

16. MAR03070, EC 1.3.3.6
   eicosanoyl-CoA + O2 → (2E)-eicosenoyl-CoA + H2O2  (peroxisome)
   Genes: ACOX3 or ACOX1

17. MAR03071, EC 4.2.1.17
   (2E)-eicosenoyl-CoA + H2O → 3-hydroxyeicosanoyl-CoA  (peroxisome)
   Genes: HADHA and EHHADH and ECI1 and ECI2

18. MAR03072, EC 1.1.1.35, 1.1.1.211
   3-hydroxyeicosanoyl-CoA + NAD+ → 3-oxoeicosanoyl-CoA + H+ + NADH  (peroxisome)
   Genes: ACAA1 and EHHADH and HSD17B4

19. MAR03073, EC 2.3.1.16
   3-oxoeicosanoyl-CoA + CoA → acetyl-CoA + stearoyl-CoA  (peroxisome)
   Genes: ACAA1 and MYO5B

20. MAR03074, EC 1.3.3.6
   O2 + stearoyl-CoA → (2E)-octadecenoyl-CoA + H2O2  (peroxisome)
   Genes: ACOX3 or ACOX1

21. MAR03075, EC 4.2.1.17
   (2E)-octadecenoyl-CoA + H2O → 3-hydroxyoctadecanoyl-CoA  (peroxisome)
   Genes: HADHA and EHHADH and ECI1 and ECI2

22. MAR03076, EC 1.1.1.35, 1.1.1.211
   3-hydroxyoctadecanoyl-CoA + NAD+ → 3-oxooctadecanoyl-CoA + H+ + NADH  (peroxisome)
   Genes: ACAA1 and EHHADH and HSD17B4

23. MAR03077, EC 2.3.1.16
   3-oxooctadecanoyl-CoA + CoA → acetyl-CoA + palmitoyl-CoA  (peroxisome)
   Genes: ACAA1 and MYO5B

24. MAR03078, EC 1.3.3.6
   O2 + palmitoyl-CoA → (2E)-hexadecenoyl-CoA + H2O2  (peroxisome)
   Genes: ACOX3 or ACOX1
   Evidence: PMID 17603022, 6240978, 7876265 Closed in the default model.

25. MAR03079, EC 4.2.1.17
   (2E)-hexadecenoyl-CoA + H2O → (S)-3-hydroxyhexadecanoyl-CoA  (peroxisome)
   Genes: HADHA and EHHADH and ECI1 and ECI2
   Evidence: PMID 8012501, 8188243

26. MAR03080, EC 1.1.1.35, 1.1.1.211
   (S)-3-hydroxyhexadecanoyl-CoA + NAD+ → 3-oxopalmitoyl-CoA + H+ + NADH  (peroxisome)
   Genes: ACAA1 and EHHADH and HSD17B4
   Evidence: PMID 10231530, 10329704, 1550553, 1651711, 7150615, 8188243, 8687463, 9553139

27. MAR03081, EC 2.3.1.16
   3-oxopalmitoyl-CoA + CoA → acetyl-CoA + myristoyl-CoA  (peroxisome)
   Genes: ACAA1 and MYO5B
   Evidence: PMID 10706581, 1121274, 1679347, 3194209, 6378901, 8241273

28. MAR03082, EC 1.3.3.6
   myristoyl-CoA + O2 → (2E)-tetradecenoyl-CoA + H2O2  (peroxisome)
   Genes: ACOX3 or ACOX1
   Evidence: PMID 17603022, 6240978, 7876265

29. MAR03083, EC 4.2.1.17
   (2E)-tetradecenoyl-CoA + H2O → (S)-3-hydroxytetradecanoyl-CoA  (peroxisome)
   Genes: HADHA and EHHADH and ECI1 and ECI2
   Evidence: PMID 8012501, 8188243

30. MAR03084, EC 1.1.1.35, 1.1.1.211
   (S)-3-hydroxytetradecanoyl-CoA + NAD+ → 3-oxotetradecanoyl-CoA + H+ + NADH  (peroxisome)
   Genes: ACAA1 and EHHADH and HSD17B4
   Evidence: PMID 10231530, 10329704, 1550553, 1651711, 7150615, 8188243, 8687463, 9553139

31. MAR03085, EC 2.3.1.16
   3-oxotetradecanoyl-CoA + CoA → acetyl-CoA + lauroyl-CoA  (peroxisome)
   Genes: ACAA1 and MYO5B
   Evidence: PMID 1121274, 1679347, 3194209, 6378901, 8241273

32. MAR03086, EC 1.3.3.6
   lauroyl-CoA + O2 → (2E)-dodecenoyl-CoA + H2O2  (peroxisome)
   Genes: ACOX3 or ACOX1
   Evidence: PMID 17603022, 6240978, 7876265 Closed in the default model.

33. MAR03087, EC 4.2.1.17
   (2E)-dodecenoyl-CoA + H2O → (S)-3-hydroxydodecanoyl-CoA  (peroxisome)
   Genes: HADHA and EHHADH and ECI1 and ECI2
   Evidence: PMID 8012501, 8188243

34. MAR03088, EC 1.1.1.35, 1.1.1.211
   (S)-3-hydroxydodecanoyl-CoA + NAD+ → 3-oxododecanoyl-CoA + H+ + NADH  (peroxisome)
   Genes: ACAA1 and EHHADH and HSD17B4
   Evidence: PMID 10231530, 10329704, 1550553, 1651711, 7150615, 8188243, 8687463, 9553139

35. MAR03089, EC 2.3.1.16
   3-oxododecanoyl-CoA + CoA → acetyl-CoA + decanoyl-CoA  (peroxisome)
   Genes: ACAA1 and MYO5B
   Evidence: PMID 1121274, 1679347, 3194209, 6378901, 8241273

36. MAR03090, EC 1.3.3.6
   decanoyl-CoA + O2 → (2E)-decenoyl-CoA + H2O2  (peroxisome)
   Genes: ACOX3 or ACOX1
   Evidence: PMID 17603022, 6240978, 7876265 Closed in the default model.

37. MAR03091, EC 4.2.1.17
   (2E)-decenoyl-CoA + H2O → (S)-hydroxydecanoyl-CoA  (peroxisome)
   Genes: HADHA and EHHADH and ECI1 and ECI2
   Evidence: PMID 8012501, 8188243

38. MAR03092, EC 1.1.1.35, 1.1.1.211
   (S)-hydroxydecanoyl-CoA + NAD+ → 3-oxodecanoyl-CoA + H+ + NADH  (peroxisome)
   Genes: ACAA1 and EHHADH and HSD17B4
   Evidence: PMID 10231530, 10329704, 1550553, 1651711, 7150615, 8188243, 8687463, 9553139

39. MAR03093, EC 2.3.1.16
   3-oxodecanoyl-CoA + CoA → acetyl-CoA + octanoyl-CoA  (peroxisome)
   Genes: ACAA1 and MYO5B
   Evidence: PMID 1121274, 1679347, 3194209, 6378901, 8241273

40. MAR03094, EC 1.3.3.6
   O2 + octanoyl-CoA → (2E)-octenoyl-CoA + H2O2  (peroxisome)
   Genes: ACOX3 or ACOX1
   Evidence: PMID 13295225, 3597357

41. MAR03095, EC 4.2.1.17
   (2E)-octenoyl-CoA + H2O → (S)-hydroxyoctanoyl-CoA  (peroxisome)
   Genes: HADHA and EHHADH and ECI1 and ECI2
   Evidence: PMID 8012501, 8188243, 13295248

42. MAR03096, EC 1.1.1.35, 1.1.1.211
   (S)-hydroxyoctanoyl-CoA + NAD+ → 3-oxooctanoyl-CoA + H+ + NADH  (peroxisome)
   Genes: ACAA1 and EHHADH and HSD17B4
   Evidence: PMID 10231530, 10329704, 1550553, 1651711, 7150615, 8188243, 8687463, 9553139, 8687463

43. MAR03097, EC 2.3.1.16
   3-oxooctanoyl-CoA + CoA → acetyl-CoA + hexanoyl-CoA  (peroxisome)
   Genes: ACAA1 and MYO5B
   Evidence: PMID 1121274, 1679347, 3194209, 6378901, 8241273, 1550553

44. MAR03098, EC 1.3.3.6
   hexanoyl-CoA + O2 → (2E)-hexenoyl-CoA + H2O2  (peroxisome)
   Genes: ACOX3 or ACOX1
   Evidence: PMID 13295225, 3597357

45. MAR03099, EC 4.2.1.17
   (2E)-hexenoyl-CoA + H2O → (S)-hydroxyhexanoyl-CoA  (peroxisome)
   Genes: HADHA and EHHADH and ECI1 and ECI2
   Evidence: PMID 8012501, 8188243

46. MAR03100, EC 1.1.1.35, 1.1.1.211
   (S)-hydroxyhexanoyl-CoA + NAD+ → 3-oxohexanoyl-CoA + H+ + NADH  (peroxisome)
   Genes: ACAA1 and EHHADH and HSD17B4
   Evidence: PMID 10231530, 10329704, 1550553, 1651711, 7150615, 8188243, 8687463, 9553139, 8687463

47. MAR03101, EC 2.3.1.16
   3-oxohexanoyl-CoA + CoA → acetyl-CoA + butyryl-CoA  (peroxisome)
   Genes: ACAA1 and MYO5B
   Evidence: PMID 10806397, 1121274, 1679347, 1735445, 1979337, 2048733, 3194209, 6378901, 8241273, 1550553

48. MAR03102, EC 1.3.3.6
   butyryl-CoA + O2 → crotonyl-CoA + H2O2  (peroxisome)
   Genes: ACOX3 or ACOX1
   Evidence: PMID 13295225, 3597357

49. MAR03103, EC 4.2.1.17
   crotonyl-CoA + H2O → (S)-3-hydroxybutyryl-CoA  (peroxisome)
   Genes: HADHA and EHHADH and ECI1 and ECI2
   Evidence: PMID 1735445, 8012501, 8188243, 13295248

50. MAR03104, EC 1.1.1.35, 1.1.1.211
   (S)-3-hydroxybutyryl-CoA + NAD+ → acetoacetyl-CoA + H+ + NADH  (peroxisome)
   Genes: ACAA1 and EHHADH and HSD17B4
   Evidence: PMID 10231530, 10329704, 1651711, 1735445, 6773478, 7150615, 8188243, 8687463, 9553139, 8687463, 10231530

Genes: ACOX3, ACOX1, HADHA, EHHADH, ECI1, ECI2, ACAA1, HSD17B4, MYO5B